Starch and sucrose metabolism in Salmonella enterica subsp enterica serovar Agona str 65 H 72
Subsystem of AGORA2 Salmonella enterica subsp enterica serovar Agona str 65 H 72, a genome-scale metabolic model of Salmonella enterica subsp enterica serovar Agona str 65 H 72, version 2.01. It holds 25 reactions and 28 genes.

1. Amylomaltase (maltotriose), EC 2.4.1.25
   Maltose + maltotriose => D-glucose + Maltotetraose  (cytosol)
   Genes: SA65_RS13585

2. beta-glucosidase (methyl-alpha-D-glucoside), EC 3.2.1.21
   H2O + alpha-Methyl-D-glucoside <=> D-glucose + methanol  (cytosol)
   Genes: SA65_RS14870 or WP_000871527.1

3. beta-glucosidase, EC 3.2.1.21
   H2O + beta-Methylglucoside <=> D-glucose + methanol  (cytosol)
   Genes: SA65_RS14870 or WP_000871527.1

4. Sucrose:sucrose 1F-beta-D-fructosyltransferase
   2 Sucrose <=> 1F-beta-D-Fructosylsucrose + D-glucose  (cytosol)
   Genes: WP_000191407.1 or SA65_RS16750

5. Amylomaltase (maltotetraose), EC 2.4.1.25
   Maltose + Maltotetraose => D-glucose + maltopentaose  (cytosol)
   Genes: SA65_RS13585

6. Amylomaltase (maltopentaose), EC 2.4.1.25
   Maltose + maltopentaose => D-glucose + Maltohexaose  (cytosol)
   Genes: SA65_RS13585

7. Amylomaltase (maltohexaose), EC 2.4.1.25
   Maltose + Maltohexaose => D-glucose + maltoheptaose  (cytosol)
   Genes: SA65_RS13585

8. Maltodextrin phosphorylase (maltoheptaose), EC 2.4.1.1
   maltoheptaose + phosphate <=> D-Glucose 1-phosphate + Maltohexaose  (cytosol)
   Genes: WP_000082241.1 or SA65_RS13590

9. 3 phospho D glyceroyl phosphate alpha D glucose 1 phosphate 6 phosphotransferase
   3-Phospho-D-glyceroyl phosphate + D-Glucose 1-phosphate <=> 3-Phospho-D-glycerate + Alpha-D-Glucose 1,6-bisphosphate  (cytosol)
   Genes: SA65_RS22235

10. Glucose-1-phosphate cytidylyltransferase (EC 2.7.7.33)
   CTP + D-Glucose 1-phosphate + H+ <=> CDPglucose + Diphosphate  (cytosol)
   Genes: WP_000648785.1 or SA65_RS21300

11. Maltodextrin phosphorylase (maltopentaose), EC 2.4.1.1
   maltopentaose + phosphate <=> D-Glucose 1-phosphate + Maltotetraose  (cytosol)
   Genes: WP_000082241.1 or SA65_RS13590

12. Maltodextrin phosphorylase (maltohexaose), EC 2.4.1.1
   Maltohexaose + phosphate <=> D-Glucose 1-phosphate + maltopentaose  (cytosol)
   Genes: WP_000082241.1 or SA65_RS13590

13. 1,4-beta-D-Glucan glucohydrolase, EC 3.2.1.21
   cellobiose + H2O => 2 D-glucose  (cytosol)
   Genes: SA65_RS14870 or WP_000871527.1

14. beta-glucoside kinase, cellobiose kinase
   ATP + cellobiose => 6-Phospho-beta-D-glucosyl-(1,4)-D-glucose + ADP + H+  (cytosol)
   Genes: SA65_RS20270 or WP_001257320.1

15. beta-fructofuranosidase, EC 3.2.1.26
   H2O + Sucrose 6-phosphate => D-Fructose + D-Glucose 6-phosphate  (cytosol)
   Genes: SA65_RS09250

16. alpha,alpha-trehalose-phosphate synthase (UDP-forming), EC 2.4.1.15
   D-Glucose 6-phosphate + UDPglucose => H+ + alpha,alpha-Trehalose 6-phosphate + UDP  (cytosol)
   Genes: SA65_RS13000

17. trehalose-6-phosphate hydrolase, EC 3.2.1.93
   H2O + alpha,alpha-Trehalose 6-phosphate => D-Glucose 6-phosphate + D-glucose  (cytosol)
   Genes: SA65_RS23060

18. trehalose-phosphatase, EC 3.1.3.12
   H2O + alpha,alpha-Trehalose 6-phosphate => phosphate + Trehalose  (cytosol)
   Genes: SA65_RS13005

19. Alpha, Alpha-Trehalase, EC 3.2.1.28
   H2O + Trehalose => 2 D-glucose  (cytosol)
   Genes: (WP_000612835.1 or WP_000934254.1 or SA65_RS12405) or SA65_RS14005

20. glycogen synthase (ADPGlc), EC 2.4.1.21
   ADP alpha-D-glucoside(2-) => ADP + Glycogen + H+  (cytosol)
   Genes: SA65_RS13685

21. glycogen phosphorylase
   Glycogen + phosphate => D-Glucose 1-phosphate  (cytosol)
   Genes: (WP_000082241.1 or SA65_RS13590) or (SA65_RS13680 or WP_000993424.1)

22. Alpha-Glucosidase, EC 3.2.1.20
   H2O + Maltose => 2 D-glucose  (cytosol)
   Genes: WP_000107277.1 or SA65_RS19315

23. maltose-6-phosphate hydrolase, EC 3.2.1.122
   H2O + Maltose 6-phosphate => D-Glucose 6-phosphate + D-glucose  (cytosol)

24. maltose O-acetyltransferase, EC 2.3.1.79
   Acetyl-CoA + Maltose <=> Acetyl-maltose + CoA  (cytosol)
   Genes: WP_001278793.1 or SA65_RS18985

25. UDPglucose Pyrophosphohydrolase, EC 3.6.1.45, 3.6.1.8, 3.6.1.9
   H2O + UDPglucose => D-Glucose 1-phosphate + 2 H+ + UMP  (cytosol)
   Genes: SA65_RS18875